Tryptophan metabolism in Campylobacter jejuni subsp. jejuni str. RM3420
Subsystem of 1340842.3 (emmamglass/PATHGENN), a genome-scale metabolic model of Campylobacter jejuni subsp. jejuni str. RM3420. It holds 4 reactions and 6 genes.
The model file names no subsystems; reactions are grouped by the subsystem or pathway that their identifiers have in BiGG, VMH, KEGG or MetaCyc, so a group may be only a fragment of its pathway.
The model names genes by KEGG entries, such as ruf:TH63_01400. These are probably homologs, not this organism's own genes.

- o-Aminomuconate + H2O -> 4-Oxalocrotonate + NH3 in the cytosol. 2-Aminomuconate Aminohydrolase (EC 3.5.99.5), encoded by ruf:TH63_01400 or plk:CIK06_22400.
- 3-Indoleacetonitrile + 2 H2O <-> Indoleacetate + NH3 in the cytosol. 3-Indoleacetonitrile aminohydrolase (EC 3.5.5.1), encoded by cji:CJSA_0999.
- Indole-3-acetamide + H2O -> NH3 + Indoleacetate in the cytosol. Indole Acetamide Hydrolase (EC 3.5.1.4), encoded by lagg:B0E33_10030 or vei:Veis_0353.
- 2 3-Hydroxyanthranilate + 4 O2 -> 2 O2- + Cinnavalininate + 2 H2O2 + 2 H+ in the cytosol. Hydorogen-peroxide:hydrogen-peroxide oxidoreductase (EC 1.11.1.21, 1.11.1.6), encoded by cje:Cj1385.